One subsystem of Haemophilus influenzae Rd KW20 (ModelSEED/ProjectNotebooks), a genome-scale metabolic model of Haemophilus influenzae Rd KW20: 12 reactions and 12 genes.
The model file names no subsystems; reactions are grouped by the subsystem or pathway that their identifiers have in BiGG, VMH, KEGG or MetaCyc, so a group may be only a fragment of its pathway.

1. N-Acetyl-D-glucosamine-6-phosphate amidohydrolase, EC 3.5.1.25
   H2O + N-Acetyl-D-glucosamine 6-phosphate <=> D-Glucosamine phosphate + Acetate  (cytosol)
   Genes: peg_131

2. D-Glucosamine-6-phosphate ketol-isomerase(deaminating), EC 3.5.99.6
   H2O + D-Glucosamine phosphate => NH3 + D-fructose-6-phosphate  (cytosol)
   Genes: peg_132

3. D-Glucosamine 1-phosphate 1,6-phosphomutase, EC 5.4.2.10
   D-Glucosamine1-phosphate <=> D-Glucosamine phosphate  (cytosol)
   Genes: peg_1395 or peg_1273

4. Acetyl-CoA:D-glucosamine-1-phosphate N-acetyltransferase, EC 2.3.1.157
   Acetyl-CoA + D-Glucosamine1-phosphate => N-Acetyl-D-glucosamine1-phosphate + H+ + CoA  (cytosol)
   Genes: peg_612

5. UTP:N-acetyl-alpha-D-glucosamine-1-phosphate uridylyltransferase, EC 2.7.7.23
   N-Acetyl-D-glucosamine1-phosphate + UTP <=> UDP-N-acetylglucosamine + PPi  (cytosol)
   Genes: peg_612

6. UDP-N-acetyl-D-glucosamine 4-epimerase, EC 5.1.3.2, 5.1.3.7
   UDP-N-acetylglucosamine <=> UDP-N-acetyl-D-galactosamine  (cytosol)
   Genes: peg_328

7. Phosphoenolpyruvate:UDP-N-acetyl-D-glucosamine, EC 2.5.1.7
   UDP-N-acetylglucosamine + Phosphoenolpyruvate <=> Phosphate + H+ + UDP-N-acetylglucosamine enolpyruvate  (cytosol)
   Genes: peg_1038

8. UDP-N-acetylmuramate:NADP+ oxidoreductase, EC 1.1.1.158, 1.3.1.98
   NADPH + H+ + UDP-N-acetylglucosamine enolpyruvate => NADP + UDP-MurNAc  (cytosol)
   Genes: peg_253

9. CTP:N-acylneuraminate cytidylyltransferase, EC 2.7.7.43
   CTP + Neu5Ac => CMP-N-acetylneuraminate + PPi  (cytosol)
   Genes: peg_1221

10. N-Acetyl-D-glucosamine 6-phosphate 2-epimerase, EC 5.1.3.9
   N-Acetyl-D-glucosamine 6-phosphate <=> N-Acetylmannosamine 6-phosphate  (cytosol)
   Genes: peg_136

11. ATP:N-acyl-D-mannosamine 6-phosphotransferase, EC 2.7.1.60
   ATP + N-Acetyl-D-mannosamine <=> N-Acetylmannosamine 6-phosphate + ADP  (cytosol)
   Genes: peg_135

12. N-Acetylneuraminate pyruvate-lyase, EC 2.7.1.59, 4.1.3.3, 4.2.1.66
   Neu5Ac <=> N-Acetyl-D-mannosamine + Pyruvate  (cytosol)
   Genes: peg_133

Genes: peg_132, peg_131, peg_1395, peg_1273, peg_612, peg_1221, peg_135, peg_136, peg_328, peg_133, peg_1038, peg_253

Subsystem: Amino sugar and nucleotide sugar metabolism